One subsystem of 253239.0 (lanl/friendlyNets), a genome-scale metabolic model of Ethanoligenens harbinense: 3 reactions and 1 gene.
The model file names no subsystems; reactions are grouped by the subsystem or pathway that their identifiers have in BiGG, VMH, KEGG or MetaCyc, so a group may be only a fragment of its pathway.

- H2O + GTP → Formate + H+ + 7,8-Dihydroneopterin 3'-triphosphate in the cytosol. GTP 7,8-8,9-dihydrolase (EC 3.5.4.16), encoded by WP_013485967.1.
- 1-4-Dihydroxy-2-naphthoate + Farnesylfarnesylgeraniol → CO2 + PPi + 2-Demethylmenaquinol 8 in the cytosol. 1,4-dihydroxy-2-naphthoate octaprenyltransferase (EC 2.5.1.74), no gene assigned.
- S-Adenosyl-L-methionine + 2-Demethylmenaquinol 8 → S-Adenosyl-homocysteine + H+ + Menaquinol 8 in the cytosol. S-adenosylmethione:2-demthylmenaquinole methyltransferase (menaquinone 8) (EC 2.1.1.163), no gene assigned.

Subsystem: superpathway of chorismate metabolism